# DNA replication - Arthrobacter sp. 'calajunan' LS16
KEGG pathway arl03030
Organism: Arthrobacter sp. 'calajunan' LS16 (Prokaryotes > Bacteria > Actinomycetota > Arthrobacter)
Genes are placed on KEGG's reference pathway by orthology. The organism may not use every step.
Only part of this genome's gene assignments is listed here.
Class: Genetic Information Processing > Replication and repair

A complex network of interacting proteins and enzymes is required for DNA replication. Generally, DNA replication follows a multistep enzymatic pathway. At the DNA replication fork, a DNA helicase (DnaB or MCM complex) precedes the DNA synthetic machinery and unwinds the duplex parental DNA in cooperation with the SSB or RPA. On the leading strand, replication occurs continuously in a 5 to 3 direction, whereas on the lagging strand, DNA replication occurs discontinuously by synthesis and joining of short Okazaki fragments. In prokaryotes, the leading strand replication apparatus consists of a DNA polymerase (pol III core), a sliding clamp (beta), and a clamp loader (gamma delta complex). The DNA primase (DnaG) is needed to form RNA primers. Normally, during replication of the lagging-strand DNA template, an RNA primer is removed either by an RNase H or by the 5 to 3 exonuclease activity of DNA pol I, and the DNA ligase joins the Okazaki fragments. In eukaryotes, three DNA polymerases (alpha, delta, and epsilon) have been identified. DNA primase forms a permanent complex with DNA polymerase alpha. PCNA and RFC function as a clamp and a clamp loader. FEN 1 and RNase H1 remove the RNA from the Okazaki fragments and DNA ligase I joins the DNA.

Genes:
* AFL94_04015: NAD-dependent DNA ligase LigA [K01972; EC 6.5.1.2]
* AFL94_16595: helicase DnaB [K02314; EC 5.6.2.3]
* AFL94_04370: DNA primase [K02316; EC 2.7.7.101]
* AFL94_10235: DNA polymerase I [K02335; EC 2.7.7.7]
* AFL94_10835: DNA polymerase III subunit alpha [K02337; EC 2.7.7.7]
* AFL94_00010: DNA polymerase III subunit beta [K02338; EC 2.7.7.7]
* AFL94_08515: DNA polymerase III subunit delta [K02340; EC 2.7.7.7]
* AFL94_02395: DNA polymerase III subunit delta' [K02341; EC 2.7.7.7]
* AFL94_06175: exonuclease [K02342; EC 2.7.7.7]
* AFL94_06370: exonuclease [K02342; EC 2.7.7.7]
* AFL94_11245: DNA polymerase III subunit epsilon [K02342; EC 2.7.7.7]
* AFL94_08935: single-stranded DNA-binding protein [K03111]
* AFL94_17415: single-stranded DNA-binding protein [K03111]
* AFL94_13505: ribonuclease HI [K03469; EC 3.1.26.4]
* AFL94_07875: ribonuclease HII [K03470; EC 3.1.26.4]
